A KEGG organism pathway
Organism: Arthrobacter sp. FB24 (Prokaryotes > Bacteria > Actinomycetota > Arthrobacter)
Derived from the reference map by orthology, which does not show that the pathway is active here.

[Genes]
Arth_1245: transcription-repair coupling factor [K03723; EC 5.6.2.4]
Arth_0906: excinuclease ABC, A subunit [K03701]
Arth_2079: Excinuclease ABC subunit A [K03701]
Arth_2070: Excinuclease ABC subunit B [K03702]
Arth_2082: Excinuclease ABC subunit C [K03703]
Arth_0813: ATP-dependent DNA helicase PcrA [K03657; EC 5.6.2.4]
Arth_2753: ATP-dependent DNA helicase, Rep family [K03657; EC 5.6.2.4]
Arth_2756: UvrD/REP helicase [K03657; EC 5.6.2.4]
Arth_2063: DNA polymerase I [K02335; EC 2.7.7.7]
Arth_1298: DNA ligase, NAD-dependent [K01972; EC 6.5.1.2]
Arth_0787: helicase domain protein [K10843; EC 5.6.2.4]

This pathway is Nucleotide excision repair - Arthrobacter sp. FB24.
KEGG pathway art03420
Class: Genetic Information Processing > Replication and repair
